Enterobacter-Hormaechei (paromita98/RECONSTRUCTION-OF-GENOME-SCALE-METABOLIC-MODEL): MUC-GLYCAN DEG
Organism: Enterobacter hormaechei
52 reactions and 2 genes.

1. chitobiose N-acetylglucosaminohydrolase, EC 3.2.1.52, 3.2.1.29, 3.2.1.30
   H2O + Chitobiose -> 2 N-Acetyl-D-glucosamine  (cytosol)
   Genes: NZ_CP035385_1_1725103_1726119
   KEGG R00022, R06141; MetaNetX MNXR95628

2. Galactosylglycerol galactohydrolase, EC 3.2.1.22
   H2O + Galactosylglycerol -> Glycerol + Galactose  (cytosol)
   KEGG R01104; MetaNetX MNXR100115

3. 3-O-alpha-D-Galactosyl-1D-myo-inositol galactohydrolase, EC 3.2.1.22
   H2O + Galactinol -> Galactose + L-Inositol  (cytosol)
   KEGG R01194, R06093; MetaNetX MNXR99984

4. Epimelibiose galactohydrolase, EC 3.2.1.22
   H2O + Epimelibiose -> Galactose + D-Mannose  (cytosol)
   KEGG R01329, R06142; MetaNetX MNXR97918

5. glycosyl hydrolase family 35 protein, EC 3.2.1.23
   H2O + Lactose-6-phosphate -> Phosphate + LACT  (cytosol)
   Genes: NZ_CP035385_1_1061809_1064862

6. Lactose galactohydrolase, EC 3.2.1.23
   H2O + LACT -> D-Glucose + Galactose  (cytosol)
   Genes: NZ_CP035385_1_1061809_1064862
   KEGG R01100, R06114; MetaNetX MNXR101000

7. Lactose galactohydrolase, EC 3.2.1.23
   H2O + LACT -> Galactose + ALPHA-D-GLUCOSE  (cytosol)
   Genes: NZ_CP035385_1_1061809_1064862

8. Melibiitol galactohydrolase, EC 3.2.1.22
   H2O + Melibiitol -> Sorbitol + Galactose  (cytosol)
   KEGG R02926; MetaNetX MNXR101463

9. a-galactosidase (stachyose), EC 3.2.1.22
   H2O + Stachyose -> Galactose + Melitose  (cytosol)
   KEGG R03634, R06152; MetaNetX MNXR100010

10. Raffinose galactohydrolase, EC 3.2.1.22
   H2O + Melitose -> Sucrose + Galactose  (cytosol)
   KEGG R01103, R06070; MetaNetX MNXR103419

11. Raffinose galactohydrolase, EC 3.2.1.22
   H2O + Melitose -> Sucrose + beta D-Galactose  (cytosol)

12. Raffinose galactohydrolase, EC 3.2.1.22
   H2O + Melitose -> Sucrose + alpha-D-Galactose  (cytosol)

13. alpha-galactosidase, putative / melibiase, putative / alpha-D-galactoside galactohydrolase, putative, EC 3.2.1.22
   H2O + Digalactosylceramide <-> Cerebroside + Galactose  (cytosol)

14. alpha-galactosidase, putative / melibiase, putative / alpha-D-galactoside galactohydrolase, putative, EC 3.2.1.22
   H2O + DGDG <-> Galactose + MGDG  (cytosol)

15. glycosyl hydrolase family 35 protein, EC 3.2.1.23
   H2O + GM1 <-> Galactose + GM2  (cytosol)
   Genes: NZ_CP035385_1_1061809_1064862

16. N-Acetyl-D-galactosaminyl-(N-acetylneuraminyl)-D-galactosyl-D- glucosylceramide N-acetylhexosaminohydrolase, EC 3.2.1.52, 3.2.1.29, 3.2.1.30
   H2O + GM2 -> N-Acetyl-D-chondrosamine + GM3  (cytosol)
   Genes: NZ_CP035385_1_1725103_1726119
   KEGG R04586, R06004; MetaNetX MNXR108983

17. N-Acetyl-D-galactosaminyl-(N-acetylneuraminyl)-D-galactosyl-D- glucosylceramide N-acetylhexosaminohydrolase, EC 3.2.1.52, 3.2.1.29, 3.2.1.30
   H2O + GM2 -> GM3 + N-Acetyl-beta-D-galactosamine  (cytosol)
   Genes: NZ_CP035385_1_1725103_1726119

18. Trihexosylceramide N-acetylhexosaminohydrolase, EC 3.2.1.52, 3.2.1.29, 3.2.1.30
   H2O + Globoside -> N-Acetyl-D-chondrosamine + Trihexosylceramide  (cytosol)
   Genes: NZ_CP035385_1_1725103_1726119
   KEGG R04184, R05963; MetaNetX MNXR108717

19. 3-Ketolactose galactohydrolase, EC 3.2.1.23
   H2O + 3-Ketolactose -> beta-D-Glucose + 3-Keto-beta-D-galactose  (cytosol)
   Genes: NZ_CP035385_1_1061809_1064862
   KEGG R04783, R06144; MetaNetX MNXR109113

20. Gal-beta1->3GalNAc-beta1->4Gal-beta1->4Glc-beta1->1'Cer galactohydrolase, EC 3.2.1.23
   H2O + GA1 -> Galactose + GA2  (cytosol)
   Genes: NZ_CP035385_1_1061809_1064862
   KEGG R05112, R05994; MetaNetX MNXR109324

21. beta-D-Galactosyl-1,4-beta-D-glucosylceramide N-acetylhexosaminohydrolase, EC 3.2.1.52, 3.2.1.29, 3.2.1.30
   H2O + GA2 -> LacCer + N-Acetyl-D-chondrosamine  (cytosol)
   Genes: NZ_CP035385_1_1725103_1726119
   KEGG R03492, R06001; MetaNetX MNXR108207

22. beta-D-Galactosyl-1,4-beta-D-glucosylceramide galactohydrolase, EC 3.2.1.23
   H2O + LacCer -> Glucocerebroside + beta D-Galactose  (cytosol)
   Genes: NZ_CP035385_1_1061809_1064862

23. beta-D-Galactosyl-1,4-beta-D-glucosylceramide galactohydrolase, EC 3.2.1.23
   H2O + LacCer -> Galactose + Glucocerebroside  (cytosol)
   Genes: NZ_CP035385_1_1061809_1064862
   KEGG R03355, R06099; MetaNetX MNXR108115

24. R06099, EC 3.2.1.23
   H2O + LacCer -> Glucocerebroside + alpha-D-Galactose  (cytosol)
   Genes: NZ_CP035385_1_1061809_1064862

25. beta-D-Galactosyl-1,4-beta-D-glucosylceramide N-acetylhexosaminohydrolase, EC 3.2.1.52, 3.2.1.29, 3.2.1.30
   H2O + GA2 -> LacCer + N-Acetyl-beta-D-galactosamine  (cytosol)
   Genes: NZ_CP035385_1_1725103_1726119

26. rxn03838, EC 3.2.1.22
   H2O + Manninotriose -> Galactose + Melibiose  (cytosol)
   KEGG R05549, R06096; MetaNetX MNXR101747

27. melibiose galactohydrolase, EC 3.2.1.22
   H2O + Melibiose -> D-Glucose + Galactose  (cytosol)
   KEGG R01101, R06091; MetaNetX MNXR97317

28. alpha-D-galactosidase, EC 3.2.1.22
   H2O + Melibiose -> beta-D-Glucose + alpha-D-Galactose  (cytosol)

29. melibiose galactohydrolase, EC 3.2.1.22
   H2O + Melibiose -> ALPHA-D-GLUCOSE + alpha-D-Galactose  (cytosol)

30. Digalactosylceramide galactohydrolase, EC 3.2.1.22
   H2O + Digalactosylceramide -> Galactose + Cerebroside  (cytosol)

31. Digalactosyl-diacylglycerol galactohydrolase, EC 3.2.1.22
   H2O + DGDG -> Galactose + MGDG  (cytosol)
   KEGG R04470; MetaNetX MNXR108908

32. D-Galactosyl-N-acetyl-D-galactosaminyl-(N-acetylneuraminyl)-D- galactosyl-D-glucosylceramide galactohydrolase, EC 3.2.1.23
   H2O + GM1 -> Galactose + GM2  (cytosol)
   Genes: NZ_CP035385_1_1061809_1064862
   KEGG R04633, R06010; MetaNetX MNXR109012

33. chitobiose N-acetylglucosaminohydrolase, EC 3.2.1.52, 3.2.1.29, 3.2.1.30
   H2O + Chitobiose -> 2 N-Acetyl-beta-D-glucosamine  (cytosol)
   Genes: NZ_CP035385_1_1725103_1726119

34. Galactosylglycerol galactohydrolase, EC 3.2.1.22
   H2O + Galactosylglycerol -> Glycerol + beta D-Galactose  (cytosol)

35. Galactosylglycerol galactohydrolase, EC 3.2.1.22
   H2O + Galactosylglycerol -> Glycerol + alpha-D-Galactose  (cytosol)

36. 1-alpha-D-Galactosyl-myo-inositol galactohydrolase, EC 3.2.1.22
   H2O + Galactinol -> L-Inositol + beta D-Galactose  (cytosol)

37. 1-alpha-D-Galactosyl-myo-inositol galactohydrolase, EC 3.2.1.22
   H2O + Galactinol -> L-Inositol + alpha-D-Galactose  (cytosol)

38. Epimelibiose galactohydrolase, EC 3.2.1.22
   H2O + Epimelibiose -> alpha-D-Galactose + ALPHA-D-MANNOSE  (cytosol)

39. Melibiitol galactohydrolase, EC 3.2.1.22
   H2O + Melibiitol -> Sorbitol + beta D-Galactose  (cytosol)

40. Melibiitol galactohydrolase, EC 3.2.1.22
   H2O + Melibiitol -> Sorbitol + alpha-D-Galactose  (cytosol)

41. R03634, EC 3.2.1.22
   H2O + Stachyose -> Melitose + beta D-Galactose  (cytosol)

42. R03634, EC 3.2.1.22
   H2O + Stachyose -> Melitose + alpha-D-Galactose  (cytosol)

43. Digalactosylceramide galactohydrolase, EC 3.2.1.22
   H2O + Digalactosylceramide -> Cerebroside + beta D-Galactose  (cytosol)

44. Digalactosylceramide galactohydrolase, EC 3.2.1.22
   H2O + Digalactosylceramide -> Cerebroside + alpha-D-Galactose  (cytosol)

45. Trihexosylceramide N-acetylhexosaminohydrolase, EC 3.2.1.52, 3.2.1.29, 3.2.1.30
   H2O + Globoside -> Trihexosylceramide + N-Acetyl-beta-D-galactosamine  (cytosol)
   Genes: NZ_CP035385_1_1725103_1726119

46. Digalactosyl-diacylglycerol galactohydrolase, EC 3.2.1.22
   H2O + 2,3-Di-O-acyl-1-O-(6-O-alpha-D-galactosyl-beta-D-galactosyl)-D- glycerol -> beta D-Galactose + MGDG  (cytosol)

47. Digalactosyl-diacylglycerol galactohydrolase, EC 3.2.1.22
   H2O + 2,3-Di-O-acyl-1-O-(6-O-alpha-D-galactosyl-beta-D-galactosyl)-D- glycerol -> MGDG + alpha-D-Galactose  (cytosol)

48. D-Galactosyl-N-acetyl-D-galactosaminyl-(N-acetylneuraminyl)-D- galactosyl-D-glucosylceramide galactohydrolase, EC 3.2.1.23
   H2O + GM1 -> beta D-Galactose + GM2  (cytosol)
   Genes: NZ_CP035385_1_1061809_1064862

49. D-Galactosyl-N-acetyl-D-galactosaminyl-(N-acetylneuraminyl)-D- galactosyl-D-glucosylceramide galactohydrolase, EC 3.2.1.23
   H2O + GM1 -> GM2 + alpha-D-Galactose  (cytosol)
   Genes: NZ_CP035385_1_1061809_1064862

50. Gal-beta1->3GalNAc-beta1->4Gal-beta1->4Glc-beta1->1'Cer galactohydrolase, EC 3.2.1.23
   H2O + GA1 -> beta D-Galactose + GA2  (cytosol)
   Genes: NZ_CP035385_1_1061809_1064862

51. Gal-beta1->3GalNAc-beta1->4Gal-beta1->4Glc-beta1->1'Cer galactohydrolase, EC 3.2.1.23
   H2O + GA1 -> GA2 + alpha-D-Galactose  (cytosol)
   Genes: NZ_CP035385_1_1061809_1064862

52. R05549, EC 3.2.1.22
   H2O + Manninotriose -> Melibiose + alpha-D-Galactose  (cytosol)

Genes: NZ_CP035385_1_1725103_1726119, NZ_CP035385_1_1061809_1064862